# Metabolic pathways - Polynucleobacter paludilacus (part 3 of 5)
KEGG pathway ppal01100
Organism: Polynucleobacter paludilacus (Prokaryotes > Bacteria > Betaproteobacteria > Polynucleobacter)
The steps and any description are KEGG's general ones. This genome's genes are matched to them by orthology.

KDO2-lipid A biosynthesis, Raetz pathway, LpxL-LpxM type (module M00060, partly present):
(8) 3-Deoxy-D-manno-octulosonyl-lipid IV(A) <=> KDO2-lipid IVA. 3-Deoxy-D-manno-octulosonyl-lipid IV(A) + CMP-3-deoxy-D-manno-octulosonate <=> KDO2-lipid IVA + CMP (R05074, EC 2.4.99.13). Catalysed by 3-deoxy-D-manno-octulosonic-acid transferase: AOC06_07430.
(9) KDO2-lipid IVA <=> Lauroyl-KDO2-lipid IV(A). Dodecanoyl-[acyl-carrier protein] + KDO2-lipid IVA <=> Lauroyl-KDO2-lipid IV(A) + Acyl-carrier protein (R05146, EC 2.3.1.241). Catalysed by Kdo2-lipid IVA lauroyltransferase/acyltransferase: AOC06_08380, AOC06_08385.
(10) Lauroyl-KDO2-lipid IV(A) <=> KDO2-lipid A. Reaction R05075. No gene is listed for this step.

Heme biosynthesis, plants and bacteria, glutamate => heme (module M00121, partly present):
(1) L-Glutamate <=> L-Glutamyl-tRNA(Glu). tRNA(Glu) + L-Glutamate + ATP <=> L-Glutamyl-tRNA(Glu) + Diphosphate + AMP (R05578, EC 6.1.1.17). Catalysed by glutamyl-tRNA synthetase: AOC06_04530.
(2) L-Glutamyl-tRNA(Glu) <=> (S)-4-Amino-5-oxopentanoate. L-Glutamyl-tRNA(Glu) + NADPH + H+ <=> (S)-4-Amino-5-oxopentanoate + tRNA(Glu) + NADP+ (R04109, EC 1.2.1.70). Catalysed by glutamyl-tRNA reductase: AOC06_00730.
(3) (S)-4-Amino-5-oxopentanoate <=> 5-Aminolevulinate. 5-Aminolevulinate <=> (S)-4-Amino-5-oxopentanoate (R02272, EC 5.4.3.8). Catalysed by glutamate-1-semialdehyde 2,1-aminomutase: hemL (AOC06_01245).
(4) 5-Aminolevulinate <=> Porphobilinogen. 2 5-Aminolevulinate <=> Porphobilinogen + 2 H2O (R00036, EC 4.2.1.24). Catalysed by porphobilinogen synthase: hemB (AOC06_00450).
(5) Porphobilinogen <=> Hydroxymethylbilane. 4 Porphobilinogen + H2O <=> Hydroxymethylbilane + 4 Ammonia (R00084, EC 2.5.1.61). Catalysed by hydroxymethylbilane synthase: hemC (AOC06_02490).
(6) Hydroxymethylbilane <=> Uroporphyrinogen III. Reaction R03165. No gene is listed for this step.
(7) Uroporphyrinogen III <=> Coproporphyrinogen III. Uroporphyrinogen III <=> Coproporphyrinogen III + 4 CO2 (R03197, EC 4.1.1.37). Catalysed by uroporphyrinogen decarboxylase: AOC06_00120.
(8) Coproporphyrinogen III <=> Protoporphyrinogen IX. Coproporphyrinogen III + Oxygen <=> Protoporphyrinogen IX + 2 CO2 + 2 H2O (R03220, EC 1.3.3.3). Catalysed by coproporphyrinogen III oxidase: hemF (AOC06_02315).
(9) Protoporphyrinogen IX <=> Protoporphyrin. Protoporphyrinogen IX + 3 Acceptor <=> Protoporphyrin + 3 Reduced acceptor (R12605, EC 1.3.99.-). Catalysed by protoporphyrinogen IX oxidase: AOC06_01230.
(10) Protoporphyrin <=> Heme. Protoporphyrin + Fe2+ <=> Heme + 2 H+ (R00310, EC 4.98.1.1). Catalysed by protoporphyrin/coproporphyrin ferrochelatase: AOC06_07315.

Riboflavin biosynthesis, plants and bacteria, GTP => riboflavin/FMN/FAD (module M00125, partly present):
(1) GTP <=> 2,5-Diamino-6-(5-phospho-D-ribosylamino)pyrimidin-4(3H)-one. GTP + 4 H2O <=> Formate + 2,5-Diamino-6-(5-phospho-D-ribosylamino)pyrimidin-4(3H)-one + 2 Orthophosphate (R00425, EC 3.5.4.25). Catalysed by 3,4-dihydroxy 2-butanone 4-phosphate synthase / GTP cyclohydrolase II: ribB (AOC06_01385).
(2) 2,5-Diamino-6-(5-phospho-D-ribosylamino)pyrimidin-4(3H)-one <=> 5-Amino-6-(5'-phosphoribosylamino)uracil. 2,5-Diamino-6-(5-phospho-D-ribosylamino)pyrimidin-4(3H)-one + H2O <=> 5-Amino-6-(5'-phosphoribosylamino)uracil + Ammonia (R03459, EC 3.5.4.26). Catalysed by diaminohydroxyphosphoribosylaminopyrimidine deaminase / 5-amino-6-(5-phosphoribosylamino)uracil reductase: ribD (AOC06_01410).
(3) 5-Amino-6-(5'-phosphoribosylamino)uracil <=> 5-Amino-6-(5'-phospho-D-ribitylamino)uracil. 5-Amino-6-(5'-phospho-D-ribitylamino)uracil + NADP+ <=> 5-Amino-6-(5'-phosphoribosylamino)uracil + NADPH + H+ (R03458, EC 1.1.1.193). Catalysed by diaminohydroxyphosphoribosylaminopyrimidine deaminase / 5-amino-6-(5-phosphoribosylamino)uracil reductase: ribD.
(4) 5-Amino-6-(5'-phospho-D-ribitylamino)uracil <=> 5-Amino-6-(1-D-ribitylamino)uracil. Reaction R07280. No gene is listed for this step.
(5) New starting compound: D-Ribulose 5-phosphate <=> L-3,4-Dihydroxybutan-2-one 4-phosphate. D-Ribulose 5-phosphate <=> L-3,4-Dihydroxybutan-2-one 4-phosphate + Formate (R07281, EC 4.1.99.12). Catalysed by 3,4-dihydroxy 2-butanone 4-phosphate synthase / GTP cyclohydrolase II: ribB.
(6) 5-Amino-6-(1-D-ribitylamino)uracil + L-3,4-Dihydroxybutan-2-one 4-phosphate <=> 6,7-Dimethyl-8-(D-ribityl)lumazine. 5-Amino-6-(1-D-ribitylamino)uracil + L-3,4-Dihydroxybutan-2-one 4-phosphate <=> 6,7-Dimethyl-8-(D-ribityl)lumazine + 2 H2O + Orthophosphate (R04457, EC 2.5.1.78). Catalysed by 6,7-dimethyl-8-ribityllumazine synthase: AOC06_01380.
(7) 6,7-Dimethyl-8-(D-ribityl)lumazine <=> Riboflavin. 2 6,7-Dimethyl-8-(D-ribityl)lumazine <=> Riboflavin + 5-Amino-6-(1-D-ribitylamino)uracil (R00066, EC 2.5.1.9). Catalysed by riboflavin synthase: AOC06_01415.
(8) Riboflavin <=> FMN. ATP + Riboflavin <=> ADP + FMN (R00549, EC 2.7.1.26). Catalysed by riboflavin kinase / FMN adenylyltransferase: AOC06_07170.
(9) FMN <=> FAD. ATP + FMN <=> Diphosphate + FAD (R00161, EC 2.7.7.2). Catalysed by riboflavin kinase / FMN adenylyltransferase: AOC06_07170.

Glycolysis (Embden-Meyerhof pathway), glucose => pyruvate (module M00001, partly present):
(1) alpha-D-Glucose <=> alpha-D-Glucose 6-phosphate. Reaction R01786 or R02189 or R09085. No gene is listed for this step.
(2) alpha-D-Glucose 6-phosphate <=> D-Fructose 6-phosphate (R13199, EC 5.3.1.9). Catalysed by glucose-6-phosphate isomerase: pgi (AOC06_05695).
(3) D-Fructose 6-phosphate <=> D-Fructose 1,6-bisphosphate. Reaction R00756 or R05805. No gene is listed for this step.
(4) D-Fructose 1,6-bisphosphate <=> Glycerone phosphate + D-Glyceraldehyde 3-phosphate. Reaction R01068 (AOC06_07525), as in step 7 of module M00003.
(5) Glycerone phosphate <=> D-Glyceraldehyde 3-phosphate. Reaction R01015 (AOC06_05545), as in step 6 of module M00003.
(6) D-Glyceraldehyde 3-phosphate <=> 3-Phospho-D-glyceroyl phosphate. Reaction R01061 (gap), as in step 5 of module M00003.
(7) 3-Phospho-D-glyceroyl phosphate <=> 3-Phospho-D-glycerate. Reaction R01512 (AOC06_07535), as in step 4 of module M00003.
(8) 3-Phospho-D-glycerate <=> 2-Phospho-D-glycerate. Reaction R01518 (gpmA), as in step 3 of module M00003.
(9) 2-Phospho-D-glycerate <=> Phosphoenolpyruvate. Reaction R00658 (eno), as in step 2 of module M00003.
(10) Phosphoenolpyruvate <=> Pyruvate. ATP + Pyruvate <=> ADP + Phosphoenolpyruvate (R00200, EC 2.7.1.40). Catalysed by pyruvate kinase: pyk (AOC06_07530).

C5 isoprenoid biosynthesis, non-mevalonate pathway (module M00096, partly present):
(1) D-Glyceraldehyde 3-phosphate + Pyruvate <=> 1-Deoxy-D-xylulose 5-phosphate. Pyruvate + D-Glyceraldehyde 3-phosphate <=> 1-Deoxy-D-xylulose 5-phosphate + CO2 (R05636, EC 2.2.1.7). Catalysed by 1-deoxy-D-xylulose-5-phosphate synthase: dxs (AOC06_07020).
(2) 1-Deoxy-D-xylulose 5-phosphate <=> 2-C-Methyl-D-erythritol 4-phosphate. 2-C-Methyl-D-erythritol 4-phosphate + NADP+ <=> 1-Deoxy-D-xylulose 5-phosphate + NADPH + H+ (R05688, EC 1.1.1.267). Catalysed by 1-deoxy-D-xylulose-5-phosphate reductoisomerase: AOC06_03015.
(3) 2-C-Methyl-D-erythritol 4-phosphate <=> 4-(Cytidine 5'-diphospho)-2-C-methyl-D-erythritol. 2-C-Methyl-D-erythritol 4-phosphate + CTP <=> 4-(Cytidine 5'-diphospho)-2-C-methyl-D-erythritol + Diphosphate (R05633, EC 2.7.7.60). Catalysed by 2-C-methyl-D-erythritol 4-phosphate cytidylyltransferase: AOC06_04625.
(4) 4-(Cytidine 5'-diphospho)-2-C-methyl-D-erythritol <=> 2-Phospho-4-(cytidine 5'-diphospho)-2-C-methyl-D-erythritol. 4-(Cytidine 5'-diphospho)-2-C-methyl-D-erythritol + ATP <=> 2-Phospho-4-(cytidine 5'-diphospho)-2-C-methyl-D-erythritol + ADP (R05634, EC 2.7.1.148). Catalysed by 4-diphosphocytidyl-2-C-methyl-D-erythritol kinase: ispE (AOC06_07970).
(5) 2-Phospho-4-(cytidine 5'-diphospho)-2-C-methyl-D-erythritol <=> 2-C-Methyl-D-erythritol 2,4-cyclodiphosphate. 2-Phospho-4-(cytidine 5'-diphospho)-2-C-methyl-D-erythritol <=> 2-C-Methyl-D-erythritol 2,4-cyclodiphosphate + CMP (R05637, EC 4.6.1.12). Catalysed by 2-C-methyl-D-erythritol 2,4-cyclodiphosphate synthase: AOC06_04620.
(6) 2-C-Methyl-D-erythritol 2,4-cyclodiphosphate <=> 1-Hydroxy-2-methyl-2-butenyl 4-diphosphate. 2-C-Methyl-D-erythritol 2,4-cyclodiphosphate + 2 Reduced ferredoxin <=> 1-Hydroxy-2-methyl-2-butenyl 4-diphosphate + H2O + 2 Oxidized ferredoxin (R08689, EC 1.17.7.1). Catalysed by (E)-4-hydroxy-3-methylbut-2-enyl-diphosphate synthase: ispG (AOC06_03570). Alternatively: 1-Hydroxy-2-methyl-2-butenyl 4-diphosphate + H2O + Oxidized flavodoxin <=> 2-C-Methyl-D-erythritol 2,4-cyclodiphosphate + Reduced flavodoxin (R10859, EC 1.17.7.3). Catalysed by (E)-4-hydroxy-3-methylbut-2-enyl-diphosphate synthase: ispG.
(7) 1-Hydroxy-2-methyl-2-butenyl 4-diphosphate <=> Isopentenyl diphosphate. 1-Hydroxy-2-methyl-2-butenyl 4-diphosphate + 2 Reduced ferredoxin + 2 H+ <=> Isopentenyl diphosphate + 2 Oxidized ferredoxin + H2O (R05884, EC 1.17.7.4). Catalysed by 4-hydroxy-3-methylbut-2-en-1-yl diphosphate reductase: ispH (AOC06_07130).
(8) Isopentenyl diphosphate <=> Dimethylallyl diphosphate. Reaction R01123. No gene is listed for this step.

Pimeloyl-ACP biosynthesis, BioC-BioH pathway, malonyl-ACP => pimeloyl-ACP (module M00572, partly present):
(1) Malonyl-[acyl-carrier protein] <=> Malonyl-[acp] methyl ester. Reaction R09543. No gene is listed for this step.
(2) Malonyl-[acp] methyl ester <=> 3-Ketoglutaryl-[acp] methyl ester. Malonyl-[acp] methyl ester + Malonyl-[acyl-carrier protein] <=> 3-Ketoglutaryl-[acp] methyl ester + CO2 + Acyl-carrier protein (R10115, EC 2.3.1.179). Catalysed by 3-oxoacyl-[acyl-carrier-protein] synthase II: fabF.
(3) 3-Ketoglutaryl-[acp] methyl ester <=> 3-Hydroxyglutaryl-[acp] methyl ester. 3-Ketoglutaryl-[acp] methyl ester + NADPH + H+ <=> 3-Hydroxyglutaryl-[acp] methyl ester + NADP+ (R10116, EC 1.1.1.100). Catalysed by 3-oxoacyl-[acyl-carrier protein] reductase: fabG.
(4) 3-Hydroxyglutaryl-[acp] methyl ester <=> Enoylglutaryl-[acp] methyl ester. 3-Hydroxyglutaryl-[acp] methyl ester <=> Enoylglutaryl-[acp] methyl ester + H2O (R10117, EC 4.2.1.59). Catalysed by 3-hydroxyacyl-[acyl-carrier-protein] dehydratase: fabZ.
(5) Enoylglutaryl-[acp] methyl ester <=> Glutaryl-[acp] methyl ester. Enoylglutaryl-[acp] methyl ester + NADPH + H+ <=> Glutaryl-[acp] methyl ester + NADP+ (R10118, EC 1.3.1.10). Catalysed by enoyl-[acyl-carrier protein] reductase I: fabI.
(6) Glutaryl-[acp] methyl ester <=> 3-Ketopimeloyl-[acp] methyl ester. Glutaryl-[acp] methyl ester + Malonyl-[acyl-carrier protein] <=> 3-Ketopimeloyl-[acp] methyl ester + CO2 + Acyl-carrier protein (R10119, EC 2.3.1.179). Catalysed by 3-oxoacyl-[acyl-carrier-protein] synthase II: fabF.
(7) 3-Ketopimeloyl-[acp] methyl ester <=> 3-Hydroxypimeloyl-[acp] methyl ester. 3-Ketopimeloyl-[acp] methyl ester + NADPH + H+ <=> 3-Hydroxypimeloyl-[acp] methyl ester + NADP+ (R10120, EC 1.1.1.100). Catalysed by 3-oxoacyl-[acyl-carrier protein] reductase: fabG.
(8) 3-Hydroxypimeloyl-[acp] methyl ester <=> Enoylpimeloyl-[acp] methyl ester. 3-Hydroxypimeloyl-[acp] methyl ester <=> Enoylpimeloyl-[acp] methyl ester + H2O (R10121, EC 4.2.1.59). Catalysed by 3-hydroxyacyl-[acyl-carrier-protein] dehydratase: fabZ.
(9) Enoylpimeloyl-[acp] methyl ester <=> Pimeloyl-[acyl-carrier protein] methyl ester. Enoylpimeloyl-[acp] methyl ester + NADPH + H+ <=> Pimeloyl-[acyl-carrier protein] methyl ester + NADP+ (R10122, EC 1.3.1.10). Catalysed by enoyl-[acyl-carrier protein] reductase I: fabI.
(10) Pimeloyl-[acyl-carrier protein] methyl ester <=> Pimeloyl-[acyl-carrier protein]. Reaction R09725. No gene is listed for this step.

Ubiquinone biosynthesis, prokaryotes, chorismate (+ polyprenyl-PP) => ubiquinol (module M00117, partly present):
(1) Chorismate <=> 4-Hydroxybenzoate. Reaction R01302. No gene is listed for this step.
(2) 4-Hydroxybenzoate + all-trans-Polyprenyl diphosphate <=> 4-Hydroxy-3-polyprenylbenzoate. all-trans-Polyprenyl diphosphate + 4-Hydroxybenzoate <=> 4-Hydroxy-3-polyprenylbenzoate + Diphosphate (R05000, EC 2.5.1.39). Catalysed by 4-hydroxybenzoate polyprenyltransferase: ubiA (AOC06_07390).
(3) 4-Hydroxy-3-polyprenylbenzoate <=> 2-Polyprenylphenol. Reaction R04985. No gene is listed for this step.
(4) 2-Polyprenylphenol <=> 2-Polyprenyl-6-hydroxyphenol. 2-Polyprenylphenol + NADPH + H+ + Oxygen <=> 2-Polyprenyl-6-hydroxyphenol + NADP+ + H2O (R08768, EC 1.14.13.240). Catalysed by 2-polyprenylphenol 6-hydroxylase: AOC06_00750.
(5) 2-Polyprenyl-6-hydroxyphenol <=> 2-Polyprenyl-6-methoxyphenol. 2-Polyprenyl-6-hydroxyphenol + S-Adenosyl-L-methionine <=> 2-Polyprenyl-6-methoxyphenol + S-Adenosyl-L-homocysteine (R08769, EC 2.1.1.222). Catalysed by 2-polyprenyl-6-hydroxyphenyl methylase / 3-demethylubiquinone-9 3-methyltransferase: ubiG (AOC06_06605).
(6) 2-Polyprenyl-6-methoxyphenol <=> 2-Methoxy-6-all-trans-polyprenyl-1,4-benzoquinol. 2-Polyprenyl-6-methoxyphenol + Oxygen <=> 2-Methoxy-6-all-trans-polyprenyl-1,4-benzoquinol + H2O (R12658, EC 1.14.13.-). Catalysed by 2-octaprenyl-6-methoxyphenol hydroxylase: AOC06_07740.
(7) 2-Methoxy-6-all-trans-polyprenyl-1,4-benzoquinol <=> 5-Methoxy-2-methyl-3-(all-trans-polyprenyl)benzene-1,4-diol. S-Adenosyl-L-methionine + 2-Methoxy-6-all-trans-polyprenyl-1,4-benzoquinol <=> S-Adenosyl-L-homocysteine + 5-Methoxy-2-methyl-3-(all-trans-polyprenyl)benzene-1,4-diol (R09737, EC 2.1.1.201). Catalysed by demethylmenaquinone methyltransferase / 2-methoxy-6-polyprenyl-1,4-benzoquinol methylase: ubiE (AOC06_07860).
(8) 5-Methoxy-2-methyl-3-(all-trans-polyprenyl)benzene-1,4-diol <=> 3-Demethylubiquinol. 5-Methoxy-2-methyl-3-(all-trans-polyprenyl)benzene-1,4-diol + Reduced acceptor + Oxygen <=> 3-Demethylubiquinol + Acceptor + H2O (R12067, EC 1.14.99.60). Catalysed by 3-demethoxyubiquinol 3-hydroxylase: coq7 (AOC06_00830).
(9) 3-Demethylubiquinol <=> Ubiquinol. S-Adenosyl-L-methionine + 3-Demethylubiquinol <=> S-Adenosyl-L-homocysteine + Ubiquinol (R12657, EC 2.1.1.64). Catalysed by 2-polyprenyl-6-hydroxyphenyl methylase / 3-demethylubiquinone-9 3-methyltransferase: ubiG.

Methionine biosynthesis, aspartate => homoserine => methionine (module M00017, partly present):
(1) L-Aspartate <=> 4-Phospho-L-aspartate. Reaction R00480 (AOC06_04870), as in step 1 of module M00016.
(2) 4-Phospho-L-aspartate <=> L-Aspartate 4-semialdehyde. Reaction R02291 (asd), as in step 2 of module M00016.
(3) L-Aspartate 4-semialdehyde <=> L-Homoserine. Reaction R01773 (AOC06_06150), as in step 3 of module M00018. Alternatively: Reaction R01775 (AOC06_06150), as in step 3 of module M00018.
(4) L-Homoserine <=> O-Succinyl-L-homoserine. Succinyl-CoA + L-Homoserine <=> CoA + O-Succinyl-L-homoserine (R01777, EC 2.3.1.46). Catalysed by homoserine O-acetyltransferase/O-succinyltransferase: AOC06_08415.
(5) O-Succinyl-L-homoserine <=> L-Cystathionine. Reaction R03260. No gene is listed for this step.
(6) From the product of step 3: L-Homoserine <=> O-Phospho-L-homoserine. Reaction R01771 (AOC06_07065), as in step 4 of module M00018.
(7) O-Phospho-L-homoserine <=> L-Cystathionine. Reaction R13363. No gene is listed for this step.
(8) L-Cystathionine <=> L-Homocysteine. Reaction R01286. No gene is listed for this step.
(9) L-Homocysteine <=> L-Methionine. 5-Methyltetrahydrofolate + L-Homocysteine <=> Tetrahydrofolate + L-Methionine (R00946, EC 2.1.1.13). Catalysed by 5-methyltetrahydrofolate--homocysteine methyltransferase: metH (AOC06_08275), AOC06_08280.

De novo pyrimidine biosynthesis, glutamine (+ PRPP) => UMP (module M00051, partly present):
(1) L-Glutamine <=> Carbamoyl phosphate. 2 ATP + L-Glutamine + HCO3- + H2O <=> 2 ADP + Orthophosphate + L-Glutamate + Carbamoyl phosphate (R00575, EC 6.3.5.5). Catalysed by carbamoyl-phosphate synthase large subunit: carB (AOC06_05385); carbamoyl-phosphate synthase small subunit: carA (AOC06_05390).
(2) Carbamoyl phosphate <=> N-Carbamoyl-L-aspartate. Carbamoyl phosphate + L-Aspartate <=> Orthophosphate + N-Carbamoyl-L-aspartate (R01397, EC 2.1.3.2). Catalysed by aspartate carbamoyltransferase catalytic subunit: AOC06_01275.
(3) N-Carbamoyl-L-aspartate <=> (S)-Dihydroorotate. (S)-Dihydroorotate + H2O <=> N-Carbamoyl-L-aspartate (R01993, EC 3.5.2.3). Catalysed by dihydroorotase: pyrC (AOC06_07815).
(4) (S)-Dihydroorotate <=> Orotate. (S)-Dihydroorotate + Quinone <=> Orotate + Hydroquinone (R01868, EC 1.3.5.2). Catalysed by dihydroorotate dehydrogenase: AOC06_04140.
(5) Orotate + 5-Phospho-alpha-D-ribose 1-diphosphate <=> Orotidine 5'-phosphate. Orotidine 5'-phosphate + Diphosphate <=> Orotate + 5-Phospho-alpha-D-ribose 1-diphosphate (R01870, EC 2.4.2.10). Catalysed by orotate phosphoribosyltransferase: pyrE (AOC06_08395).
(6) Orotidine 5'-phosphate <=> UMP. Orotidine 5'-phosphate <=> UMP + CO2 (R00965, EC 4.1.1.23). Catalysed by orotidine-5'-phosphate decarboxylase: pyrF (AOC06_01145).

Thiamine biosynthesis, prokaryotes, AIR (+ DXP/glycine) => TMP/TPP (module M00895, partly present):
(1) Sulfur-carrier protein <=> Adenylyl-[sulfur-carrier protein]. Reaction R07459. No gene is listed for this step.
(2) Adenylyl-[sulfur-carrier protein] <=> Thiocarboxy-[sulfur-carrier protein]. Reaction R07461. No gene is listed for this step.
(3) New starting compound: Glycine <=> Iminoglycine. Glycine + Oxygen <=> Iminoglycine + Hydrogen peroxide (R07463, EC 1.4.3.19). Catalysed by glycine oxidase: AOC06_04780.
(4) 1-Deoxy-D-xylulose 5-phosphate + Iminoglycine + Thiocarboxy-[sulfur-carrier protein] <=> 2-[(2R,5Z)-2-Carboxy-4-methylthiazol-5(2H)-ylidene]ethyl phosphate. 1-Deoxy-D-xylulose 5-phosphate + Iminoglycine + Thiocarboxy-[sulfur-carrier protein] <=> 2-[(2R,5Z)-2-Carboxy-4-methylthiazol-5(2H)-ylidene]ethyl phosphate + Sulfur-carrier protein + 2 H2O (R10247, EC 2.8.1.10). Catalysed by thiazole synthase: AOC06_04790.
(5) 2-[(2R,5Z)-2-Carboxy-4-methylthiazol-5(2H)-ylidene]ethyl phosphate <=> 2-(2-Carboxy-4-methylthiazol-5-yl)ethyl phosphate. Reaction R09977. No gene is listed for this step.
(6) New starting compound: Aminoimidazole ribotide <=> 4-Amino-2-methyl-5-(phosphooxymethyl)pyrimidine. Aminoimidazole ribotide + S-Adenosyl-L-methionine <=> 4-Amino-2-methyl-5-(phosphooxymethyl)pyrimidine + 5'-Deoxyadenosine + L-Methionine + Formate + CO (R03472, EC 4.1.99.17). Catalysed by phosphomethylpyrimidine synthase: thiC (AOC06_04775).
(7) 4-Amino-2-methyl-5-(phosphooxymethyl)pyrimidine <=> 4-Amino-5-hydroxymethyl-2-methylpyrimidine diphosphate. ATP + 4-Amino-2-methyl-5-(phosphooxymethyl)pyrimidine <=> ADP + 4-Amino-5-hydroxymethyl-2-methylpyrimidine diphosphate (R04509, EC 2.7.4.7). Catalysed by hydroxymethylpyrimidine/phosphomethylpyrimidine kinase: thiD (AOC06_04800).
(8) 4-Amino-5-hydroxymethyl-2-methylpyrimidine diphosphate + 2-(2-Carboxy-4-methylthiazol-5-yl)ethyl phosphate <=> Thiamin monophosphate. 4-Amino-5-hydroxymethyl-2-methylpyrimidine diphosphate + 2-(2-Carboxy-4-methylthiazol-5-yl)ethyl phosphate <=> Thiamin monophosphate + Diphosphate + CO2 (R10712, EC 2.5.1.3). Catalysed by thiamine-phosphate pyrophosphorylase: AOC06_04795.
(9) Thiamin monophosphate <=> Thiamin diphosphate. ATP + Thiamin monophosphate <=> ADP + Thiamin diphosphate (R00617, EC 2.7.4.16). Catalysed by thiamine-monophosphate kinase: thiL (AOC06_01165).

Pyridoxal phosphate biosynthesis, erythrose-4P => pyridoxal-P (module M00124, partly present):
(1) D-Erythrose 4-phosphate <=> 4-Phospho-D-erythronate. Reaction R01825. No gene is listed for this step.
(2) 4-Phospho-D-erythronate <=> 2-Oxo-3-hydroxy-4-phosphobutanoate. Reaction R04210. No gene is listed for this step.
(3) 2-Oxo-3-hydroxy-4-phosphobutanoate <=> O-Phospho-4-hydroxy-L-threonine. O-Phospho-4-hydroxy-L-threonine + 2-Oxoglutarate <=> 2-Oxo-3-hydroxy-4-phosphobutanoate + L-Glutamate (R05085, EC 2.6.1.52). Catalysed by phosphoserine aminotransferase: serC (AOC06_06590).
(4) O-Phospho-4-hydroxy-L-threonine <=> 2-Amino-3-oxo-4-phosphonooxybutyrate. O-Phospho-4-hydroxy-L-threonine + NAD+ <=> 2-Amino-3-oxo-4-phosphonooxybutyrate + NADH + H+ (R05681, EC 1.1.1.262). Catalysed by 4-hydroxythreonine-4-phosphate dehydrogenase: pdxA (AOC06_07710).
(5) 2-Amino-3-oxo-4-phosphonooxybutyrate <=> 3-Amino-2-oxopropyl phosphate. 2-Amino-3-oxo-4-phosphonooxybutyrate <=> 3-Amino-2-oxopropyl phosphate + CO2 (R07406, EC 1.1.1.262). Catalysed by 4-hydroxythreonine-4-phosphate dehydrogenase: pdxA.
(6) 3-Amino-2-oxopropyl phosphate <=> Pyridoxine phosphate. 3-Amino-2-oxopropyl phosphate + 1-Deoxy-D-xylulose 5-phosphate <=> Pyridoxine phosphate + Orthophosphate + 2 H2O (R05838, EC 2.6.99.2). Catalysed by pyridoxine 5-phosphate synthase: pdxJ (AOC06_06290).
(7) Pyridoxine phosphate <=> Pyridoxal phosphate. Pyridoxine phosphate + Oxygen <=> Hydrogen peroxide + Pyridoxal phosphate (R00278, EC 1.4.3.5). Catalysed by pyridoxamine 5'-phosphate oxidase: pdxH (AOC06_02520).

Methylcitrate cycle (module M00982, partly present):
(1) Oxaloacetate + Propanoyl-CoA <=> 2-Methylcitrate. Reaction R00931. No gene is listed for this step.
(2) 2-Methylcitrate <=> 2-Methyl-trans-aconitate. Reaction R11263. No gene is listed for this step.
(3) 2-Methyl-trans-aconitate <=> (Z)-But-2-ene-1,2,3-tricarboxylate. Reaction R11264. No gene is listed for this step.
(4) (Z)-But-2-ene-1,2,3-tricarboxylate <=> (2S,3R)-3-Hydroxybutane-1,2,3-tricarboxylate. (2S,3R)-3-Hydroxybutane-1,2,3-tricarboxylate <=> (Z)-But-2-ene-1,2,3-tricarboxylate + H2O (R04425, EC 4.2.1.99). Catalysed by aconitate hydratase 2 / 2-methylisocitrate dehydratase: AOC06_04570.
(5) (2S,3R)-3-Hydroxybutane-1,2,3-tricarboxylate <=> Succinate. (2S,3R)-3-Hydroxybutane-1,2,3-tricarboxylate <=> Pyruvate + Succinate (R00409, EC 4.1.3.30). Catalysed by isocitrate/methylisocitrate lyase: aceA.
(6) Succinate <=> Fumarate. Reaction R02164 (AOC06_04225, AOC06_04230, sdhC, sdhD), as in step 8 of module M00009.
(7) Fumarate <=> (S)-Malate. Reaction R01082 (AOC06_05820), as in step 9 of module M00009.
(8) (S)-Malate <=> Oxaloacetate. Reaction R00342 (AOC06_04205), as in step 10 of module M00009.

Adenine ribonucleotide degradation, AMP => Urate (module M00958, partly present):
(1) AMP <=> IMP. Reaction R00181. No gene is listed for this step.
(2) IMP <=> Inosine. IMP + H2O <=> Inosine + Orthophosphate (R01126, EC 3.1.3.5). Catalysed by 5'-nucleotidase: AOC06_07880; 5'/3'-nucleotidase: surE (AOC06_03530).
(3) From the substrate of step 1: AMP <=> Adenosine. AMP + H2O <=> Adenosine + Orthophosphate (R00183, EC 3.1.3.5). Catalysed by 5'-nucleotidase: AOC06_07880; 5'/3'-nucleotidase: surE.
(4) Adenosine <=> Inosine. Adenosine + H2O <=> Inosine + Ammonia (R01560, EC 3.5.4.4). Catalysed by purine-nucleoside/S-methyl-5'-thioadenosine phosphorylase / adenosine deaminase: pgeF (AOC06_04665).
(5) Inosine <=> Hypoxanthine. Inosine + Orthophosphate <=> Hypoxanthine + alpha-D-Ribose 1-phosphate (R01863, EC 2.4.2.1). Catalysed by purine-nucleoside/S-methyl-5'-thioadenosine phosphorylase / adenosine deaminase: pgeF; purine/pyrimidine-nucleoside phosphorylase: AOC06_07220.
(6) Hypoxanthine <=> Xanthine. Reaction R01768 or R01769. No gene is listed for this step.
(7) Xanthine <=> Urate. Reaction R02103 or R02107. No gene is listed for this step.

CDP-Abe biosynthesis, Glc-1P => CDP-Abe (module M01030, partly present):
(1) D-Glucose 1-phosphate <=> CDP-glucose. CTP + D-Glucose 1-phosphate <=> Diphosphate + CDP-glucose (R00956, EC 2.7.7.33). Catalysed by glucose-1-phosphate cytidylyltransferase: rfbF (AOC06_01705).
(2) CDP-glucose <=> CDP-4-dehydro-6-deoxy-D-glucose. CDP-glucose <=> CDP-4-dehydro-6-deoxy-D-glucose + H2O (R02426, EC 4.2.1.45). Catalysed by CDP-glucose 4,6-dehydratase: rfbG (AOC06_01695).
(3) CDP-4-dehydro-6-deoxy-D-glucose <=> CDP-4-dehydro-3,6-dideoxy-D-glucose. CDP-4-dehydro-3,6-dideoxy-D-glucose + NAD+ + H2O <=> CDP-4-dehydro-6-deoxy-D-glucose + NADH + H+ (R03391, EC 1.17.1.1). Catalysed by CDP-4-dehydro-6-deoxyglucose reductase, E3: AOC06_07120. Alternatively: CDP-4-dehydro-3,6-dideoxy-D-glucose + NADP+ + H2O <=> CDP-4-dehydro-6-deoxy-D-glucose + NADPH + H+ (R03392, EC 1.17.1.1). Catalysed by CDP-4-dehydro-6-deoxyglucose reductase, E3: AOC06_07120.
(4) CDP-4-dehydro-3,6-dideoxy-D-glucose <=> CDP-abequose. Reaction R08711. No gene is listed for this step.

C1-unit interconversion, prokaryotes (module M00140, partly present):
(1) Tetrahydrofolate <=> 5,10-Methylenetetrahydrofolate. 5,10-Methylenetetrahydrofolate + Glycine + H2O <=> Tetrahydrofolate + L-Serine (R00945, EC 2.1.2.1). Catalysed by glycine hydroxymethyltransferase: AOC06_01455.
(2) 5,10-Methylenetetrahydrofolate <=> 5,10-Methenyltetrahydrofolate. 5,10-Methylenetetrahydrofolate + NADP+ <=> 5,10-Methenyltetrahydrofolate + NADPH (R01220, EC 1.5.1.5). Catalysed by methylenetetrahydrofolate dehydrogenase (NADP+) / methenyltetrahydrofolate cyclohydrolase: folD (AOC06_03770).
(3) 5,10-Methenyltetrahydrofolate <=> 10-Formyltetrahydrofolate. 5,10-Methenyltetrahydrofolate + H2O <=> 10-Formyltetrahydrofolate + H+ (R01655, EC 3.5.4.9). Catalysed by methylenetetrahydrofolate dehydrogenase (NADP+) / methenyltetrahydrofolate cyclohydrolase: folD.
(4) 10-Formyltetrahydrofolate <=> Tetrahydrofolate. Reaction R00943. No gene is listed for this step.

Isoleucine biosynthesis, pyruvate => 2-oxobutanoate (module M00535, partly present):
(1) Pyruvate <=> (R)-2-Methylmalate. Reaction R07399. No gene is listed for this step.
(2) (R)-2-Methylmalate <=> 2-Methylmaleate. (R)-2-Methylmalate <=> 2-Methylmaleate + H2O (R03896, EC 4.2.1.35). Catalysed by 3-isopropylmalate/(R)-2-methylmalate dehydratase large subunit: leuC; 3-isopropylmalate/(R)-2-methylmalate dehydratase small subunit: leuD.
(3) 2-Methylmaleate <=> D-erythro-3-Methylmalate. 2-Methylmaleate + H2O <=> D-erythro-3-Methylmalate (R03898, EC 4.2.1.35). Catalysed by 3-isopropylmalate/(R)-2-methylmalate dehydratase large subunit: leuC; 3-isopropylmalate/(R)-2-methylmalate dehydratase small subunit: leuD.
(4) D-erythro-3-Methylmalate <=> 2-Oxobutanoate. 2-Oxobutanoate + CO2 + NADH + H+ <=> D-erythro-3-Methylmalate + NAD+ (R00994, EC 1.1.1.85). Catalysed by 3-isopropylmalate dehydrogenase: leuB.

Und-P-alpha-L-Ara4N biosynthesis, UDP-Glc => UDP-L-Ara4FN => Und-P-alpha-L-Ara4N (module M00761, partly present):
(1) UDP-glucose <=> UDP-glucuronate. UDP-glucose + H2O + 2 NAD+ <=> UDP-glucuronate + 2 NADH + 2 H+ (R00286, EC 1.1.1.22). Catalysed by UDPglucose 6-dehydrogenase: AOC06_06545.
(2) UDP-glucuronate <=> UDP-L-Ara4O. Reaction R07658. No gene is listed for this step.
(3) UDP-L-Ara4O <=> UDP-L-Ara4N. Reaction R07659. No gene is listed for this step.
(4) UDP-L-Ara4N <=> UDP-L-Ara4FN. Reaction R07660. No gene is listed for this step.
(5) UDP-L-Ara4FN <=> Undecaprenyl phosphate alpha-L-Ara4FN. UDP-L-Ara4FN + di-trans,poly-cis-Undecaprenyl phosphate <=> Undecaprenyl phosphate alpha-L-Ara4FN + UDP (R07661, EC 2.4.2.53). Catalysed by undecaprenyl-phosphate 4-deoxy-4-formamido-L-arabinose transferase: AOC06_06175.
(6) Undecaprenyl phosphate alpha-L-Ara4FN <=> Undecaprenyl phosphate alpha-L-Ara4N. Undecaprenyl phosphate alpha-L-Ara4FN + H2O <=> Undecaprenyl phosphate alpha-L-Ara4N + Formate (R07662, EC 3.5.1.-). Catalysed by undecaprenyl phosphate-alpha-L-ara4FN deformylase: AOC06_06190.

Thiamine salvage pathway, HMP/HET => TMP (module M00899, partly present):
(1) 5-(2-Hydroxyethyl)-4-methylthiazole <=> 4-Methyl-5-(2-phosphooxyethyl)thiazole. Reaction R04448. No gene is listed for this step.
(2) New starting compound: 4-Amino-5-hydroxymethyl-2-methylpyrimidine <=> 4-Amino-2-methyl-5-(phosphooxymethyl)pyrimidine. ATP + 4-Amino-5-hydroxymethyl-2-methylpyrimidine <=> ADP + 4-Amino-2-methyl-5-(phosphooxymethyl)pyrimidine (R03471, EC 2.7.1.49). Catalysed by hydroxymethylpyrimidine/phosphomethylpyrimidine kinase: thiD.
(3) 4-Amino-2-methyl-5-(phosphooxymethyl)pyrimidine <=> 4-Amino-5-hydroxymethyl-2-methylpyrimidine diphosphate. Reaction R04509 (thiD), as in step 7 of module M00895.
(4) 4-Amino-5-hydroxymethyl-2-methylpyrimidine diphosphate + 4-Methyl-5-(2-phosphooxyethyl)thiazole <=> Thiamin monophosphate. 4-Amino-5-hydroxymethyl-2-methylpyrimidine diphosphate + 4-Methyl-5-(2-phosphooxyethyl)thiazole <=> Diphosphate + Thiamin monophosphate (R03223, EC 2.5.1.3). Catalysed by thiamine-phosphate pyrophosphorylase: AOC06_04795.

GDP-DDmanHep biosynthesis, sedoheptulose-7P => GDP-DDmanHep (module M01028, partly present):
(1) Sedoheptulose 7-phosphate <=> D-glycero-alpha-D-manno-Heptose 7-phosphate (R09769, EC 5.3.1.28). Catalysed by D-sedoheptulose 7-phosphate isomerase: AOC06_00165, AOC06_01760.
(2) D-glycero-alpha-D-manno-Heptose 7-phosphate <=> D-glycero-alpha-D-manno-Heptose 1,7-bisphosphate. D-glycero-alpha-D-manno-Heptose 7-phosphate + ATP <=> D-glycero-alpha-D-manno-Heptose 1,7-bisphosphate + ADP (R09770, EC 2.7.1.168). Catalysed by D-glycero-alpha-D-manno-heptose-7-phosphate kinase: AOC06_01770.
(3) D-glycero-alpha-D-manno-Heptose 1,7-bisphosphate <=> D-glycero-alpha-D-manno-Heptose 1-phosphate. D-glycero-alpha-D-manno-Heptose 1,7-bisphosphate + H2O <=> D-glycero-alpha-D-manno-Heptose 1-phosphate + Orthophosphate (R09771, EC 3.1.3.83). Catalysed by D-glycero-D-manno-heptose 1,7-bisphosphate phosphatase: gmhB.
(4) D-glycero-alpha-D-manno-Heptose 1-phosphate <=> GDP-D-glycero-alpha-D-manno-heptose. Reaction R09772. No gene is listed for this step.

Serine biosynthesis, glycerate-3P => serine (module M00020, partly present):
(1) 3-Phospho-D-glycerate <=> 3-Phosphonooxypyruvate. Reaction R01513. No gene is listed for this step.
(2) 3-Phosphonooxypyruvate <=> O-Phospho-L-serine. O-Phospho-L-serine + 2-Oxoglutarate <=> 3-Phosphonooxypyruvate + L-Glutamate (R04173, EC 2.6.1.52). Catalysed by phosphoserine aminotransferase: serC.
(3) O-Phospho-L-serine <=> L-Serine. O-Phospho-L-serine + H2O <=> L-Serine + Orthophosphate (R00582, EC 3.1.3.3). Catalysed by phosphoserine phosphatase: serB (AOC06_04635).

C10-C20 isoprenoid biosynthesis, bacteria (module M00364, partly present):
(1) Dimethylallyl diphosphate + Isopentenyl diphosphate <=> Geranyl diphosphate. Dimethylallyl diphosphate + Isopentenyl diphosphate <=> Diphosphate + Geranyl diphosphate (R01658, EC 2.5.1.1). Catalysed by farnesyl diphosphate synthase: AOC06_07025.
(2) Geranyl diphosphate + Isopentenyl diphosphate <=> trans,trans-Farnesyl diphosphate. Geranyl diphosphate + Isopentenyl diphosphate <=> Diphosphate + trans,trans-Farnesyl diphosphate (R02003, EC 2.5.1.10). Catalysed by farnesyl diphosphate synthase: AOC06_07025.
(3) trans,trans-Farnesyl diphosphate + Isopentenyl diphosphate <=> Geranylgeranyl diphosphate. Reaction R02061. No gene is listed for this step.

Methionine degradation (module M00035, partly present):
(1) L-Methionine <=> S-Adenosyl-L-methionine. Orthophosphate + Diphosphate + S-Adenosyl-L-methionine <=> ATP + L-Methionine + H2O (R00177, EC 2.5.1.6). Catalysed by S-adenosylmethionine synthetase: AOC06_08375.
(2) S-Adenosyl-L-methionine <=> S-Adenosyl-L-homocysteine. Reaction R04858. No gene is listed for this step.
(3) S-Adenosyl-L-homocysteine <=> L-Homocysteine. S-Adenosyl-L-homocysteine + H2O <=> Adenosine + L-Homocysteine (R00192, EC 3.13.2.1). Catalysed by adenosylhomocysteinase: AOC06_08370.
(4) L-Serine + L-Homocysteine <=> L-Cystathionine. Reaction R01290. No gene is listed for this step.

Polyamine biosynthesis, arginine => agmatine => putrescine => spermidine (module M00133, partly present):
(1) L-Arginine <=> Agmatine. L-Arginine <=> Agmatine + CO2 (R00566, EC 4.1.1.19). Catalysed by arginine decarboxylase: AOC06_02480.
(2) Agmatine <=> Putrescine. Reaction R01157. No gene is listed for this step.
(3) New starting compound: S-Adenosyl-L-methionine <=> S-Adenosylmethioninamine. Reaction R00178. No gene is listed for this step.
(4) S-Adenosylmethioninamine + Putrescine <=> Spermidine. S-Adenosylmethioninamine + Putrescine <=> 5'-Methylthioadenosine + Spermidine (R01920, EC 2.5.1.16). Catalysed by spermidine synthase: AOC06_04575.

Propanoyl-CoA metabolism, propanoyl-CoA => succinyl-CoA (module M00741, partly present):
(1) Propanoyl-CoA <=> (S)-Methylmalonyl-CoA. ATP + Propanoyl-CoA + HCO3- <=> ADP + Orthophosphate + (S)-Methylmalonyl-CoA (R01859, EC 6.4.1.3). Catalysed by propionyl-CoA carboxylase alpha subunit: accC (AOC06_04710); propionyl-CoA carboxylase beta subunit: AOC06_04715.
(2) (S)-Methylmalonyl-CoA <=> (R)-Methylmalonyl-CoA. Reaction R02765. No gene is listed for this step.
(3) (R)-Methylmalonyl-CoA <=> Succinyl-CoA (R00833, EC 5.4.99.2). Catalysed by methylmalonyl-CoA mutase: scpA (AOC06_04725).

UDP-Glc biosynthesis, Glc => UDP-Glc (module M00549, partly present):
(1) alpha-D-Glucose <=> alpha-D-Glucose 6-phosphate. Reaction R01786 or R02189. No gene is listed for this step.
